KBase model GCF_000723165.1: Glycerophospholipid metabolism
Organism: Janthinobacterium agaricidamnosum NBRC 102515 = DSM 9628
98 reactions and 16 genes.
The model file names no subsystems; reactions are grouped by the subsystem or pathway that their identifiers have in BiGG, VMH, KEGG or MetaCyc, so a group may be only a fragment of its pathway.

1. Lysophospholipase L1 (2-acylglycerophosphoethanolamine, n-C16:1) (periplasm), EC 3.1.1.5
   H2O + 1-Acyl-sn-glycero-3-phosphoethanolamine hexadec-9-enoyl <=> H+ + Glycerophosphoethanolamine + hexadecenoate  (cytosol)
   Genes: GJA_RS21645

2. Lysophospholipase L2 (2-acylglycerophosphoethanolamine, n-C12:0), EC 3.1.1.5
   H2O + 2-Acyl-sn-glycero-3-phosphoethanolamine dodecanoyl <=> H+ + Glycerophosphoethanolamine + ddca  (cytosol)
   Genes: GJA_RS21645

3. Lysophospholipase L1 (2-acylglycerophosphoethanolamine, n-C18:1) (periplasm), EC 3.1.1.5
   H2O + L-2-Lysophosphatidylethanolamine <=> H+ + Glycerophosphoethanolamine + octadecenoate  (cytosol)
   Genes: GJA_RS21645

4. Lysophospholipase L2 (2-acylglycerophosphoethanolamine, n-C16:0), EC 3.1.1.5
   H2O + 2-Acyl-sn-glycero-3-phosphoethanolamine (n-C16:0) <=> H+ + Palmitate + Glycerophosphoethanolamine  (cytosol)
   Genes: GJA_RS21645

5. Lysophospholipase L1 (2-acylglycerophosphotidate, n-C16:0) (periplasm), EC 3.1.1.5
   H2O + 1-hexadecanoyl-sn-glycerol 3-phosphate <=> 2 H+ + Glycerol-3-phosphate + Palmitate  (cytosol)
   Genes: GJA_RS21645

6. Lysophospholipase L2 (2-acylglycerophosphotidate, n-C12:0), EC 3.1.1.5
   H2O + 2-dodecanoyl-sn-glycerol 3-phosphate <=> 2 H+ + Glycerol-3-phosphate + ddca  (cytosol)
   Genes: GJA_RS21645

7. Lysophospholipase L1 (2-acylglycerophosphotidate, n-C12:0) (periplasm), EC 3.1.1.5
   H2O + 1-dodecanoyl-sn-glycerol 3-phosphate <=> H+ + Glycerol-3-phosphate + ddca  (cytosol)
   Genes: GJA_RS21645

8. Lysophospholipase L2 (2-acylglycerophosphotidate, n-C18:1), EC 3.1.1.5
   H2O + 2-octadec-11-enoyl-sn-glycerol 3-phosphate <=> 2 H+ + Glycerol-3-phosphate + octadecenoate  (cytosol)
   Genes: GJA_RS21645

9. Lysophospholipase L1 (2-acylglycerophosphotidate, n-C18:1) (periplasm), EC 3.1.1.5
   H2O + 1-octadec-11-enoyl-sn-glycerol 3-phosphate <=> 2 H+ + Glycerol-3-phosphate + octadecenoate  (cytosol)
   Genes: GJA_RS21645

10. sn-Glycerol-3-phosphate:NADP+ 2-oxidoreductase, EC 1.1.1.94
   NADP + Glycerol-3-phosphate <=> NADPH + H+ + Glycerone-phosphate  (cytosol)
   Genes: GJA_RS23555

11. sn-Glycerol-3-phosphate:NAD+ 2-oxidoreductase, EC 1.1.1.8, 1.1.1.94
   NAD + Glycerol-3-phosphate <=> NADH + H+ + Glycerone-phosphate  (cytosol)
   Genes: GJA_RS23555

12. sn-Glycerol-3-phosphate:(acceptor) 2-oxidoreductase, EC 1.1.5.3, 1.1.99.5
   FAD + H+ + Glycerol-3-phosphate <=> Glycerone-phosphate + FADH2  (cytosol)
   Genes: GJA_RS13715

13. glycerol-3-phosphate acyltransferase (C18:0), EC 2.3.1.15
   H+ + Glycerol-3-phosphate + Octadecanoyl-ACP => ACP + 1-octadecanoyl-sn-glycerol 3-phosphate  (cytosol)
   Genes: GJA_RS04120 and GJA_RS07540

14. Lysophospholipase L1 (2-acylglycerophosphotidate, n-C18:0) (periplasm), EC 3.1.1.5
   H2O + 1-octadecanoyl-sn-glycerol 3-phosphate <=> H+ + Glycerol-3-phosphate + ocdca  (cytosol)
   Genes: GJA_RS21645

15. Phosphatidylglycerol synthase (n-C16:0), EC 2.7.8.5
   Glycerol-3-phosphate + CDP-1,2-dihexadecanoylglycerol <=> CMP + Phosphatidylglycerophosphate dihexadecanoyl  (cytosol)
   Genes: GJA_RS07640

16. Phosphatidylglycerol synthase (n-C18:1), EC 2.7.8.5
   Glycerol-3-phosphate + CDP-1,2-dioctadec-11-enoylglycerol <=> CMP + Phosphatidylglycerophosphate dioctadec-11-enoyl  (cytosol)
   Genes: GJA_RS07640

17. Lysophospholipase L2 (2-acylglycerophosphotidate, n-C18:0), EC 3.1.1.5
   H2O + 2-octadecanoyl-sn-glycerol 3-phosphate <=> 2 H+ + Glycerol-3-phosphate + ocdca  (cytosol)
   Genes: GJA_RS21645

18. Lysophospholipase L2 (2-acylglycerophosphotidate, n-C16:1), EC 3.1.1.5
   H2O + 2-hexadec-9-enoyl-sn-glycerol 3-phosphate <=> 2 H+ + Glycerol-3-phosphate + hexadecenoate  (cytosol)
   Genes: GJA_RS21645

19. glycerol-3-phosphate acyltransferase (C12:0), EC 2.3.1.15
   Glycerol-3-phosphate + Dodecanoyl-ACP => ACP + 1-dodecanoyl-sn-glycerol 3-phosphate  (cytosol)
   Genes: GJA_RS04120 and GJA_RS07540

20. 1-tetradecanoyl-sn-glycerol 3-phosphate O-acyltransferase (n-C12:0), EC 2.3.1.51
   H+ + Dodecanoyl-ACP + 1-dodecanoyl-sn-glycerol 3-phosphate => ACP + 1,2-didodecanoyl-sn-glycerol 3-phosphate  (cytosol)
   Genes: GJA_RS03790 and GJA_RS03725

21. CDP-diacylglycerol synthetase (n-C12:0), EC 2.7.7.41
   CTP + 1,2-didodecanoyl-sn-glycerol 3-phosphate <=> PPi + H+ + CDP-1,2-didodecanoylglycerol  (cytosol)
   Genes: GJA_RS13020

22. Phosphatidylserine syntase (n-C12:0), EC 2.7.8.8
   L-Serine + CDP-1,2-didodecanoylglycerol => CMP + 2 H+ + phosphatidylserine didodecanoyl  (cytosol)
   Genes: GJA_RS15570 and GJA_RS01180

23. Phosphatidylserine decarboxylase (n-C12:0), EC 4.1.1.65
   2 H+ + phosphatidylserine didodecanoyl <=> CO2 + phosphatidylethanolamine didodecanoyl  (cytosol)
   Genes: GJA_RS09205 and GJA_RS11685

24. Phosphatidylglycerol synthase (n-C12:0), EC 2.7.8.5
   Glycerol-3-phosphate + CDP-1,2-didodecanoylglycerol <=> CMP + Phosphatidylglycerophosphate didodecanoyl  (cytosol)
   Genes: GJA_RS07640

25. diacylglycerol kinase (n-C12:0), EC 2.7.1.107
   ATP + 1,2-Diacyl-sn-glycerol didodecanoyl <=> ADP + 1,2-didodecanoyl-sn-glycerol 3-phosphate  (cytosol)
   Genes: GJA_RS05440

26. Phosphatidylglycerol synthase (n-C18:0), EC 2.7.8.5
   Glycerol-3-phosphate + CDP-1,2-dioctadecanoylglycerol <=> CMP + Phosphatidylglycerophosphate dioctadecanoyl  (cytosol)
   Genes: GJA_RS07640

27. phosphatidylglycerol phosphate phosphatase (n-C18:0), EC 3.1.3.27
   H2O + Phosphatidylglycerophosphate dioctadecanoyl => Phosphate + H+ + Phosphatidylglycerol dioctadecanoyl  (cytosol)

28. Lysophospholipase L2 (2-acylglycerophosphotidate, n-C16:0), EC 3.1.1.5
   H2O + 2-hexadecanoyl-sn-glycerol 3-phosphate <=> 2 H+ + Glycerol-3-phosphate + Palmitate  (cytosol)
   Genes: GJA_RS21645

29. glycerol-3-phosphate acyltransferase (C14:0), EC 2.3.1.15
   Glycerol-3-phosphate + Myristoyl-ACP => ACP + 1-tetradecanoyl-sn-glycerol 3-phosphate  (cytosol)
   Genes: GJA_RS04120 and GJA_RS07540

30. 1-tetradecanoyl-sn-glycerol 3-phosphate O-acyltransferase (n-C14:0), EC 2.3.1.51
   H+ + Myristoyl-ACP + 1-tetradecanoyl-sn-glycerol 3-phosphate => ACP + 1,2-ditetradecanoyl-sn-glycerol 3-phosphate  (cytosol)
   Genes: GJA_RS03790 and GJA_RS03725

31. CDP-diacylglycerol synthetase (n-C14:0), EC 2.7.7.41
   CTP + 1,2-ditetradecanoyl-sn-glycerol 3-phosphate <=> PPi + H+ + CDP-1,2-ditetradecanoylglycerol  (cytosol)
   Genes: GJA_RS13020

32. Phosphatidylserine syntase (n-C14:0), EC 2.7.8.8
   L-Serine + CDP-1,2-ditetradecanoylglycerol => CMP + 2 H+ + phosphatidylserine ditetradecanoyl  (cytosol)
   Genes: GJA_RS01180 and GJA_RS15570

33. Phosphatidylserine decarboxylase (n-C14:0), EC 4.1.1.65
   2 H+ + phosphatidylserine ditetradecanoyl <=> CO2 + phosphatidylethanolamine ditetradecanoyl  (cytosol)
   Genes: GJA_RS09205 and GJA_RS11685

34. Phosphatidylglycerol synthase (n-C14:0), EC 2.7.8.5
   Glycerol-3-phosphate + CDP-1,2-ditetradecanoylglycerol <=> CMP + Phosphatidylglycerophosphate ditetradecanoyl  (cytosol)
   Genes: GJA_RS07640

35. diacylglycerol kinase (n-C14:0), EC 2.7.1.107
   ATP + 1,2-Diacyl-sn-glycerol ditetradecanoyl <=> ADP + 1,2-ditetradecanoyl-sn-glycerol 3-phosphate  (cytosol)
   Genes: GJA_RS05440

36. Lysophospholipase L1 (2-acylglycerophosphotidate, n-C14:0) (periplasm), EC 3.1.1.5
   H2O + 1-tetradecanoyl-sn-glycerol 3-phosphate <=> H+ + Glycerol-3-phosphate + Myristic acid  (cytosol)
   Genes: GJA_RS21645

37. glycerol-3-phosphate acyltransferase (C18:1), EC 2.3.1.15
   2 H+ + Glycerol-3-phosphate + Octadecenoyl-ACP => ACP + 1-octadec-11-enoyl-sn-glycerol 3-phosphate  (cytosol)
   Genes: GJA_RS04120 and GJA_RS07540

38. 1-octadec-7-enoyl-sn-glycerol 3-phosphate O-acyltransferase (n-C18:1), EC 2.3.1.51
   H+ + Octadecenoyl-ACP + 1-octadec-11-enoyl-sn-glycerol 3-phosphate => ACP + 1,2-dioctadec-11-enoyl-sn-glycerol 3-phosphate  (cytosol)
   Genes: GJA_RS03790 and GJA_RS03725

39. diacylglycerol kinase (n-C18:1), EC 2.7.1.107
   ATP + 1,2-Diacyl-sn-glycerol dioctadec-11-enoyl <=> ADP + 1,2-dioctadec-11-enoyl-sn-glycerol 3-phosphate  (cytosol)
   Genes: GJA_RS05440

40. CDP-diacylglycerol synthetase (n-C18:1), EC 2.7.7.41
   CTP + 1,2-dioctadec-11-enoyl-sn-glycerol 3-phosphate <=> PPi + H+ + CDP-1,2-dioctadec-11-enoylglycerol  (cytosol)
   Genes: GJA_RS13020

41. Phosphatidylserine syntase (n-C18:1), EC 2.7.8.8
   L-Serine + CDP-1,2-dioctadec-11-enoylglycerol => CMP + 2 H+ + phosphatidylserine dioctadec-11-enoyl  (cytosol)
   Genes: GJA_RS15570 and GJA_RS01180

42. Phosphatidylserine decarboxylase (n-C18:1), EC 4.1.1.65
   2 H+ + phosphatidylserine dioctadec-11-enoyl <=> CO2 + phosphatidylethanolamine dioctadec-11-enoyl  (cytosol)
   Genes: GJA_RS09205 and GJA_RS11685

43. Phosphatidylglycerol synthase (n-C14:1), EC 2.7.8.5
   Glycerol-3-phosphate + CDP-1,2-ditetradec-7-enoylglycerol <=> CMP + Phosphatidylglycerophosphate ditetradec-7-enoyl  (cytosol)
   Genes: GJA_RS07640

44. Lysophospholipase L2 (2-acylglycerophosphotidate, n-C14:0), EC 3.1.1.5
   H2O + 2-tetradecanoyl-sn-glycerol 3-phosphate <=> 2 H+ + Glycerol-3-phosphate + Myristic acid  (cytosol)
   Genes: GJA_RS21645

45. glycerol-3-phosphate acyltransferase (C14:1), EC 2.3.1.15
   2 H+ + Glycerol-3-phosphate + Tetradecenoyl-ACP => ACP + 1-tetradec-7-enoyl-sn-glycerol 3-phosphate  (cytosol)
   Genes: GJA_RS04120 and GJA_RS07540

46. Lysophospholipase L1 (2-acylglycerophosphotidate, n-C14:1) (periplasm), EC 3.1.1.5
   H2O + 1-tetradec-7-enoyl-sn-glycerol 3-phosphate => 2 H+ + Glycerol-3-phosphate + tetradecenoate  (cytosol)
   Genes: GJA_RS21645

47. glycerol-3-phosphate acyltransferase (C16:1), EC 2.3.1.15
   2 H+ + Glycerol-3-phosphate + Hexadecenoyl-ACP => ACP + 1-hexadec-9-enoyl-sn-glycerol 3-phosphate  (cytosol)
   Genes: GJA_RS04120 and GJA_RS07540

48. 1-hexadec-7-enoyl-sn-glycerol 3-phosphate O-acyltransferase (n-C16:1), EC 2.3.1.51
   H+ + Hexadecenoyl-ACP + 1-hexadec-9-enoyl-sn-glycerol 3-phosphate => ACP + 1,2-dihexadec-9-enoyl-sn-glycerol 3-phosphate  (cytosol)
   Genes: GJA_RS03790 and GJA_RS03725

49. CDP-diacylglycerol synthetase (n-C16:1), EC 2.7.7.41
   CTP + 1,2-dihexadec-9-enoyl-sn-glycerol 3-phosphate <=> PPi + H+ + CDP-1,2-dihexadec-9-enoylglycerol  (cytosol)
   Genes: GJA_RS13020

50. Phosphatidylserine syntase (n-C16:1), EC 2.7.8.8
   L-Serine + CDP-1,2-dihexadec-9-enoylglycerol => CMP + 2 H+ + phosphatidylserine dihexadec-9-enoyl  (cytosol)
   Genes: GJA_RS01180 and GJA_RS15570

51. Phosphatidylserine decarboxylase (n-C16:1), EC 4.1.1.65
   2 H+ + phosphatidylserine dihexadec-9-enoyl <=> CO2 + phosphatidylethanolamine dihexadec-9enoyl  (cytosol)
   Genes: GJA_RS09205 and GJA_RS11685

52. Phosphatidylglycerol synthase (n-C16:1), EC 2.7.8.5
   Glycerol-3-phosphate + CDP-1,2-dihexadec-9-enoylglycerol <=> CMP + Phosphatidylglycerophosphate dihexadec-9-enoyl  (cytosol)
   Genes: GJA_RS07640

53. diacylglycerol kinase (n-C16:1), EC 2.7.1.107
   ATP + 1,2-Diacyl-sn-glycerol dihexadec-9-enoyl <=> ADP + 1,2-dihexadec-9-enoyl-sn-glycerol 3-phosphate  (cytosol)
   Genes: GJA_RS05440

54. Lysophospholipase L1 (2-acylglycerophosphotidate, n-C16:1) (periplasm), EC 3.1.1.5
   H2O + 1-hexadec-9-enoyl-sn-glycerol 3-phosphate <=> 2 H+ + Glycerol-3-phosphate + hexadecenoate  (cytosol)
   Genes: GJA_RS21645

55. glycerol-3-phosphate acyltransferase (C16:0), EC 2.3.1.15
   2 H+ + Glycerol-3-phosphate + Palmitoyl-ACP => ACP + 1-hexadecanoyl-sn-glycerol 3-phosphate  (cytosol)
   Genes: GJA_RS04120 and GJA_RS07540

56. 1-hexadecanoyl-sn-glycerol 3-phosphate O-acyltransferase (n-C16:0), EC 2.3.1.51
   H+ + Palmitoyl-ACP + 1-hexadecanoyl-sn-glycerol 3-phosphate => ACP + 1,2-dihexadecanoyl-sn-glycerol 3-phosphate  (cytosol)
   Genes: GJA_RS03790 and GJA_RS03725

57. diacylglycerol kinase (n-C16:0), EC 2.7.1.107
   ATP + 1,2-Diacyl-sn-glycerol dihexadecanoyl <=> ADP + 1,2-dihexadecanoyl-sn-glycerol 3-phosphate  (cytosol)
   Genes: GJA_RS05440

58. CDP-diacylglycerol synthetase (n-C16:0), EC 2.7.7.41
   CTP + 1,2-dihexadecanoyl-sn-glycerol 3-phosphate <=> PPi + H+ + CDP-1,2-dihexadecanoylglycerol  (cytosol)
   Genes: GJA_RS13020

59. Phosphatidylserine syntase (n-C16:0), EC 2.7.8.8
   L-Serine + CDP-1,2-dihexadecanoylglycerol => CMP + 2 H+ + phosphatidylserine dihexadecanoyl  (cytosol)
   Genes: GJA_RS15570 and GJA_RS01180

60. Phosphatidylserine decarboxylase (n-C16:0), EC 4.1.1.65
   2 H+ + phosphatidylserine dihexadecanoyl <=> CO2 + phosphatidylethanolamine dihexadecanoyl  (cytosol)
   Genes: GJA_RS09205 and GJA_RS11685

61. Lysophospholipase L1 (2-acylglycerophosphoglycerol, n-C16:1) (periplasm), EC 3.1.1.5
   H2O + 1-Acyl-sn-glycero-3-phosphoglycerol hexadec-9-enoyl <=> H+ + Glycerophosphoglycerol + hexadecenoate  (cytosol)
   Genes: GJA_RS21645

62. Glycerophosphodiester phosphodiesterase (Glycerophosphoglycerol), EC 3.1.4.46
   H2O + Glycerophosphoglycerol => H+ + Glycerol-3-phosphate + Glycerol  (cytosol)
   Genes: GJA_RS06335 and GJA_RS19425

63. Lysophospholipase L2 (2-acylglycerophosphoglycerol, n-C12:0), EC 3.1.1.5
   H2O + 2-Acyl-sn-glycero-3-phosphoglycerol dodecanoyl <=> H+ + ddca + Glycerophosphoglycerol  (cytosol)
   Genes: GJA_RS21645

64. Lysophospholipase L1 (2-acylglycerophosphoethanolamine, n-C12:0) (periplasm), EC 3.1.1.5
   H2O + 1-Acyl-sn-glycero-3-phosphoethanolamine dodecanoyl <=> H+ + Glycerophosphoethanolamine + ddca  (cytosol)
   Genes: GJA_RS21645

65. Lysophospholipase L2 (2-acylglycerophosphoethanolamine, n-C18:1), EC 3.1.1.5
   H2O + 2-Acyl-sn-glycero-3-phosphoethanolamine octadec-11-enoyl <=> H+ + Glycerophosphoethanolamine + octadecenoate  (cytosol)
   Genes: GJA_RS21645

66. Lysophospholipase L2 (2-acylglycerophosphoethanolamine, n-C14:0), EC 3.1.1.5
   H2O + 2-Acyl-sn-glycero-3-phosphoethanolamine tetradecanoyl <=> H+ + Glycerophosphoethanolamine + Myristic acid  (cytosol)
   Genes: GJA_RS21645

67. Lysophospholipase L2 (2-acylglycerophosphoethanolamine, n-C18:0), EC 3.1.1.5
   H2O + 2-Acyl-sn-glycero-3-phosphoethanolamine (n-C18:0) <=> H+ + Glycerophosphoethanolamine + ocdca  (cytosol)
   Genes: GJA_RS21645

68. Lysophospholipase L1 (2-acylglycerophosphoethanolamine, n-C14:0) (periplasm), EC 3.1.1.5
   H2O + 1-Acyl-sn-glycero-3-phosphoethanolamine tetradecanoyl <=> H+ + Glycerophosphoethanolamine + Myristic acid  (cytosol)
   Genes: GJA_RS21645

69. sn-Glycero-3-phosphoethanolamine glycerophosphohydrolase, EC 3.1.4.2, 3.1.4.46
   H2O + Glycerophosphoethanolamine => H+ + Glycerol-3-phosphate + Aminoethanol  (cytosol)
   Genes: GJA_RS06335 and GJA_RS19425

70. Lysophospholipase L1 (2-acylglycerophosphoethanolamine, n-C16:0) (periplasm), EC 3.1.1.5
   H2O + 1-Acyl-sn-glycero-3-phosphoethanolamine hexadecanoyl <=> H+ + Palmitate + Glycerophosphoethanolamine  (cytosol)
   Genes: GJA_RS21645

71. Lysophospholipase L1 (2-acylglycerophosphoglycerol, n-C16:0) (periplasm), EC 3.1.1.5
   H2O + 1-Acyl-sn-glycero-3-phosphoglycerol hexadecanoyl <=> H+ + Palmitate + Glycerophosphoglycerol  (cytosol)
   Genes: GJA_RS21645

72. Lysophospholipase L2 (2-acylglycerophosphoglycerol, n-C16:0), EC 3.1.1.5
   H2O + 2-Acyl-sn-glycero-3-phosphoglycerol hexadecanoyl <=> H+ + Palmitate + Glycerophosphoglycerol  (cytosol)
   Genes: GJA_RS21645

73. Lysophospholipase L1 (2-acylglycerophosphoglycerol, n-C18:0) (periplasm), EC 3.1.1.5
   H2O + 1-Acyl-sn-glycero-3-phosphoglycerol octadecanoyl <=> H+ + ocdca + Glycerophosphoglycerol  (cytosol)
   Genes: GJA_RS21645

74. Lysophospholipase L2 (2-acylglycerophosphoglycerol, n-C18:0), EC 3.1.1.5
   H2O + 2-Acyl-sn-glycero-3-phosphoglycerol octadecanoyl <=> H+ + ocdca + Glycerophosphoglycerol  (cytosol)
   Genes: GJA_RS21645

75. Lysophospholipase L1 (2-acylglycerophosphoglycerol, n-C14:1) (periplasm), EC 3.1.1.5
   H2O + 1-Acyl-sn-glycero-3-phosphoglycerol tetradec-7-enoyl <=> H+ + Glycerophosphoglycerol + tetradecenoate  (cytosol)
   Genes: GJA_RS21645

76. Lysophospholipase L2 (2-acylglycerophosphoglycerol, n-C14:0), EC 3.1.1.5
   H2O + 2-Acyl-sn-glycero-3-phosphoglycerol tetradecanoyl <=> H+ + Glycerophosphoglycerol + Myristic acid  (cytosol)
   Genes: GJA_RS21645

77. Lysophospholipase L2 (2-acylglycerophosphoglycerol, n-C18:1), EC 3.1.1.5
   H2O + 2-Acyl-sn-glycero-3-phosphoglycerol octadec-11-enoyl <=> H+ + Glycerophosphoglycerol + octadecenoate  (cytosol)
   Genes: GJA_RS21645

78. Lysophospholipase L1 (2-acylglycerophosphoglycerol, n-C12:0) (periplasm), EC 3.1.1.5
   H2O + 1-Acyl-sn-glycero-3-phosphoglycerol dodecanoyl <=> H+ + ddca + Glycerophosphoglycerol  (cytosol)
   Genes: GJA_RS21645

79. Lysophospholipase L1 (2-acylglycerophosphoglycerol, n-C14:0) (periplasm), EC 3.1.1.5
   H2O + 1-Acyl-sn-glycero-3-phosphoglycerol tetradecanoyl <=> H+ + Glycerophosphoglycerol + Myristic acid  (cytosol)
   Genes: GJA_RS21645

80. Lysophospholipase L1 (2-acylglycerophosphoglycerol, n-C18:1) (periplasm), EC 3.1.1.5
   H2O + 1-Acyl-sn-glycero-3-phosphoglycerol octadec-11-enoyl <=> H+ + Glycerophosphoglycerol + octadecenoate  (cytosol)
   Genes: GJA_RS21645

81. Lysophospholipase L2 (2-acylglycerophosphoglycerol, n-C16:1), EC 3.1.1.5
   H2O + 2-Acyl-sn-glycero-3-phosphoglycerol hexadec-9-enoyl <=> H+ + Glycerophosphoglycerol + hexadecenoate  (cytosol)
   Genes: GJA_RS21645

82. Lysophospholipase L2 (2-acylglycerophosphoethanolamine, n-C16:1), EC 3.1.1.5
   H2O + 2-Acyl-sn-glycero-3-phosphoethanolamine hexadec-9-enoyl <=> H+ + Glycerophosphoethanolamine + hexadecenoate  (cytosol)
   Genes: GJA_RS21645

83. Lysophospholipase L1 (2-acylglycerophosphoethanolamine, n-C14:1) (periplasm), EC 3.1.1.5
   H2O + 1-Acyl-sn-glycero-3-phosphoethanolamine tetradec-7-enoyl <=> H+ + Glycerophosphoethanolamine + tetradecenoate  (cytosol)
   Genes: GJA_RS21645

84. 1-tetradec-7-enoyl-sn-glycerol 3-phosphate O-acyltransferase (n-C14:1), EC 2.3.1.51
   H+ + Tetradecenoyl-ACP + 1-tetradec-7-enoyl-sn-glycerol 3-phosphate => ACP + 1,2-ditetradec-7-enoyl-sn-glycerol 3-phosphate  (cytosol)
   Genes: GJA_RS03790 and GJA_RS03725

85. diacylglycerol kinase (n-C14:1), EC 2.7.1.107
   ATP + 1,2-Diacyl-sn-glycerol ditetradec-7-enoyl <=> ADP + 1,2-ditetradec-7-enoyl-sn-glycerol 3-phosphate  (cytosol)
   Genes: GJA_RS05440

86. CDP-diacylglycerol synthetase (n-C14:1), EC 2.7.7.41
   CTP + 1,2-ditetradec-7-enoyl-sn-glycerol 3-phosphate <=> PPi + H+ + CDP-1,2-ditetradec-7-enoylglycerol  (cytosol)
   Genes: GJA_RS13020

87. Phosphatidylserine syntase (n-C14:1), EC 2.7.8.8
   L-Serine + CDP-1,2-ditetradec-7-enoylglycerol => CMP + 2 H+ + phosphatidylserine ditetradec-7-enoyl  (cytosol)
   Genes: GJA_RS01180 and GJA_RS15570

88. Phosphatidylserine decarboxylase (n-C14:1), EC 4.1.1.65
   2 H+ + phosphatidylserine ditetradec-7-enoyl <=> CO2 + phosphatidylethanolamine ditetradec-7-enoyl  (cytosol)
   Genes: GJA_RS09205 and GJA_RS11685

89. 1-octadecanoyl-sn-glycerol 3-phosphate O-acyltransferase (n-C18:0), EC 2.3.1.51
   2 H+ + Octadecanoyl-ACP + 1-octadecanoyl-sn-glycerol 3-phosphate => ACP + 1,2-dioctadecanoyl-sn-glycerol 3-phosphate  (cytosol)
   Genes: GJA_RS03790 and GJA_RS03725

90. CDP-diacylglycerol synthetase (n-C18:0), EC 2.7.7.41
   CTP + 1,2-dioctadecanoyl-sn-glycerol 3-phosphate <=> PPi + H+ + CDP-1,2-dioctadecanoylglycerol  (cytosol)
   Genes: GJA_RS13020

91. Phosphatidylserine syntase (n-C18:0), EC 2.7.8.8
   L-Serine + CDP-1,2-dioctadecanoylglycerol => CMP + 2 H+ + phosphatidylserine dioctadecanoyl  (cytosol)
   Genes: GJA_RS01180 and GJA_RS15570

92. Phosphatidylserine decarboxylase (n-C18:0), EC 4.1.1.65
   2 H+ + phosphatidylserine dioctadecanoyl <=> CO2 + phosphatidylethanolamine dioctadecanoyl  (cytosol)
   Genes: GJA_RS09205 and GJA_RS11685

93. diacylglycerol kinase (n-C18:0), EC 2.7.1.107
   ATP + 1,2-Diacyl-sn-glycerol dioctadecanoyl <=> ADP + 1,2-dioctadecanoyl-sn-glycerol 3-phosphate  (cytosol)
   Genes: GJA_RS05440

94. sn-Glycero-3-phosphocholine glycerophosphohydrolase, EC 3.1.4.2, 3.1.4.46
   H2O + Glycerophosphocholine => H+ + Glycerol-3-phosphate + Choline  (cytosol)
   Genes: GJA_RS06335 and GJA_RS19425

95. Lysophospholipase L2 (2-acylglycerophosphoglycerol, n-C14:1), EC 3.1.1.5
   H2O + 2-Acyl-sn-glycero-3-phosphoglycerol tetradec-7-enoyl => H+ + Glycerophosphoglycerol + tetradecenoate  (cytosol)
   Genes: GJA_RS21645

96. Lysophospholipase L2 (2-acylglycerophosphoethanolamine, n-C14:1), EC 3.1.1.5
   H2O + 2-Acyl-sn-glycero-3-phosphoethanolamine tetradec-7-enoyl => H+ + Glycerophosphoethanolamine + tetradecenoate  (cytosol)
   Genes: GJA_RS21645

97. Lysophospholipase L1 (2-acylglycerophosphoethanolamine, n-C18:0) (periplasm), EC 3.1.1.5
   H2O + H+ + L-2-Lysophosphatidylethanolamine => Glycerophosphoethanolamine + ocdca  (cytosol)
   Genes: GJA_RS21645

98. Lysophospholipase L2 (2-acylglycerophosphotidate, n-C14:1), EC 3.1.1.5
   H2O + 2-tetradec-7-enoyl-sn-glycerol 3-phosphate => 2 H+ + Glycerol-3-phosphate + tetradecenoate  (cytosol)
   Genes: GJA_RS21645